superpathway of chorismate metabolism in an organism or community that the file does not name
Subsystem of Actinomycetota (hariszaf/metabolic_toy_model), a genome-scale metabolic model of an organism or community that the file does not name. It holds 3 reactions and 3 genes.
The model file names no subsystems; reactions are grouped by the subsystem or pathway that their identifiers have in BiGG, VMH, KEGG or MetaCyc, so a group may be only a fragment of its pathway.

- 1-4-Dihydroxy-2-naphthoate + Farnesylfarnesylgeraniol -> CO2 + PPi + 2-Demethylmenaquinol 8 in the cytosol. 1,4-dihydroxy-2-naphthoate octaprenyltransferase (EC 2.5.1.74), encoded by ENSB:qonqfVTO8eC1_Lh.
- S-Adenosyl-L-methionine + 2-Demethylmenaquinol 8 <-> S-Adenosyl-homocysteine + H+ + Menaquinol 8 in the cytosol. S-adenosylmethione:2-demthylmenaquinole methyltransferase (menaquinone 8) (EC 2.1.1.163), encoded by ENSB:NDbZN3GhapR92X6.
- H2O + GTP -> Formate + H+ + 7,8-Dihydroneopterin 3'-triphosphate in the cytosol. GTP 7,8-8,9-dihydrolase (EC 3.5.4.16), encoded by ENSB:u0hjK0m2PJSJvSX.

Genes: ENSB:qonqfVTO8eC1_Lh, ENSB:u0hjK0m2PJSJvSX, ENSB:NDbZN3GhapR92X6